# Metabolic pathways - Bergeyella porcorum (part 2 of 4)
KEGG pathway bpor01100
Organism: Bergeyella porcorum (Prokaryotes > Bacteria > Bacteroidota > Bergeyella)
Projected from a reference pathway through KEGG orthologs, so not all of it need apply to this organism.

[KDO2-lipid A biosynthesis, Raetz pathway, LpxL-LpxM type (module M00060, partly present)]
(2) UDP-3-O-(3-hydroxytetradecanoyl)-N-acetylglucosamine <=> UDP-3-O-(3-hydroxytetradecanoyl)-D-glucosamine. UDP-3-O-(3-hydroxytetradecanoyl)-N-acetylglucosamine + H2O <=> UDP-3-O-(3-hydroxytetradecanoyl)-D-glucosamine + Acetate (R04587, EC 3.5.1.108). Catalysed by UDP-3-O-[3-hydroxymyristoyl] N-acetylglucosamine deacetylase / 3-hydroxyacyl-[acyl-carrier-protein] dehydratase: lpxC-fabZ (BPO_2128).
(3) UDP-3-O-(3-hydroxytetradecanoyl)-D-glucosamine <=> UDP-2,3-bis(3-hydroxytetradecanoyl)glucosamine. UDP-3-O-(3-hydroxytetradecanoyl)-D-glucosamine + (3R)-3-Hydroxytetradecanoyl-[acyl-carrier protein] <=> UDP-2,3-bis(3-hydroxytetradecanoyl)glucosamine + Acyl-carrier protein (R04550, EC 2.3.1.191). Catalysed by UDP-3-O-[3-hydroxymyristoyl] glucosamine N-acyltransferase: lpxD (BPO_2127), lpxD (BPO_2131).
(4) UDP-2,3-bis(3-hydroxytetradecanoyl)glucosamine <=> Lipid X. UDP-2,3-bis(3-hydroxytetradecanoyl)glucosamine + H2O <=> UMP + Lipid X (R04549, EC 3.6.1.54). Catalysed by UDP-2,3-diacylglucosamine hydrolase: lpxH (BPO_2048).
(5) UDP-2,3-bis(3-hydroxytetradecanoyl)glucosamine + Lipid X <=> Lipid A disaccharide. UDP-2,3-bis(3-hydroxytetradecanoyl)glucosamine + Lipid X <=> UDP + Lipid A disaccharide (R04606, EC 2.4.1.182). Catalysed by lipid-A-disaccharide synthase: lpxB (BPO_1995).
(6) Lipid A disaccharide <=> 2,3,2'3'-Tetrakis(3-hydroxytetradecanoyl)-D-glucosaminyl-1,6-beta-D-glucosamine 1,4'-bisphosphate. ATP + Lipid A disaccharide <=> ADP + 2,3,2'3'-Tetrakis(3-hydroxytetradecanoyl)-D-glucosaminyl-1,6-beta-D-glucosamine 1,4'-bisphosphate (R04657, EC 2.7.1.130). Catalysed by tetraacyldisaccharide 4'-kinase: lpxK (BPO_2140).
(7) 2,3,2'3'-Tetrakis(3-hydroxytetradecanoyl)-D-glucosaminyl-1,6-beta-D-glucosamine 1,4'-bisphosphate <=> 3-Deoxy-D-manno-octulosonyl-lipid IV(A). 2,3,2'3'-Tetrakis(3-hydroxytetradecanoyl)-D-glucosaminyl-1,6-beta-D-glucosamine 1,4'-bisphosphate + CMP-3-deoxy-D-manno-octulosonate <=> 3-Deoxy-D-manno-octulosonyl-lipid IV(A) + CMP (R04658, EC 2.4.99.12). Catalysed by 3-deoxy-D-manno-octulosonic-acid transferase: BPO_0947.
(8) 3-Deoxy-D-manno-octulosonyl-lipid IV(A) <=> KDO2-lipid IVA. 3-Deoxy-D-manno-octulosonyl-lipid IV(A) + CMP-3-deoxy-D-manno-octulosonate <=> KDO2-lipid IVA + CMP (R05074, EC 2.4.99.13). Catalysed by 3-deoxy-D-manno-octulosonic-acid transferase: BPO_0947.
(9) KDO2-lipid IVA <=> Lauroyl-KDO2-lipid IV(A). Dodecanoyl-[acyl-carrier protein] + KDO2-lipid IVA <=> Lauroyl-KDO2-lipid IV(A) + Acyl-carrier protein (R05146, EC 2.3.1.241). Catalysed by Kdo2-lipid IVA lauroyltransferase/acyltransferase: BPO_0551.
(10) Lauroyl-KDO2-lipid IV(A) <=> KDO2-lipid A. Reaction R05075. No gene is listed for this step.

[Glycolysis (Embden-Meyerhof pathway), glucose => pyruvate (module M00001, partly present)]
(1) alpha-D-Glucose <=> alpha-D-Glucose 6-phosphate. ATP + alpha-D-Glucose <=> ADP + alpha-D-Glucose 6-phosphate (R01786, EC 2.7.1.2). Catalysed by glucokinase: glk (BPO_0359); glucokinase: glk (BPO_1473).
(2) alpha-D-Glucose 6-phosphate <=> D-Fructose 6-phosphate. Reaction R13199. No gene is listed for this step.
(3) D-Fructose 6-phosphate <=> D-Fructose 1,6-bisphosphate. ATP + D-Fructose 6-phosphate <=> ADP + D-Fructose 1,6-bisphosphate (R00756, EC 2.7.1.11). Catalysed by 6-phosphofructokinase 1: pfkA (BPO_2097).
(4) D-Fructose 1,6-bisphosphate <=> Glycerone phosphate + D-Glyceraldehyde 3-phosphate. Reaction R01068 (fbaA), as in step 7 of module M00003.
(5) Glycerone phosphate <=> D-Glyceraldehyde 3-phosphate. Reaction R01015 (tpiA), as in step 6 of module M00003.
(6) D-Glyceraldehyde 3-phosphate <=> 3-Phospho-D-glyceroyl phosphate. Reaction R01061 (gapA), as in step 5 of module M00003.
(7) 3-Phospho-D-glyceroyl phosphate <=> 3-Phospho-D-glycerate. Reaction R01512 (BPO_1422), as in step 4 of module M00003.
(8) 3-Phospho-D-glycerate <=> 2-Phospho-D-glycerate. Reaction R01518 (gpmI), as in step 3 of module M00003.
(9) 2-Phospho-D-glycerate <=> Phosphoenolpyruvate. Reaction R00658 (BPO_0992), as in step 2 of module M00003.
(10) Phosphoenolpyruvate <=> Pyruvate. ATP + Pyruvate <=> ADP + Phosphoenolpyruvate (R00200, EC 2.7.1.40). Catalysed by pyruvate kinase: pyk (BPO_0932).

[Lysine biosynthesis, succinyl-DAP pathway, aspartate => lysine (module M00016, partly present)]
(1) L-Aspartate <=> 4-Phospho-L-aspartate. ATP + L-Aspartate <=> ADP + 4-Phospho-L-aspartate (R00480, EC 2.7.2.4). Catalysed by aspartate kinase: lysC (BPO_0717); bifunctional aspartokinase / homoserine dehydrogenase 1: thrA (BPO_1957).
(2) 4-Phospho-L-aspartate <=> L-Aspartate 4-semialdehyde. L-Aspartate 4-semialdehyde + Orthophosphate + NADP+ <=> 4-Phospho-L-aspartate + NADPH + H+ (R02291, EC 1.2.1.11). Catalysed by aspartate-semialdehyde dehydrogenase: asd (BPO_1755).
(3) L-Aspartate 4-semialdehyde <=> (2S,4S)-4-Hydroxy-2,3,4,5-tetrahydrodipicolinate. L-Aspartate 4-semialdehyde + Pyruvate <=> (2S,4S)-4-Hydroxy-2,3,4,5-tetrahydrodipicolinate + H2O (R10147, EC 4.3.3.7). Catalysed by 4-hydroxy-tetrahydrodipicolinate synthase: dapA (BPO_0895).
(4) (2S,4S)-4-Hydroxy-2,3,4,5-tetrahydrodipicolinate <=> 2,3,4,5-Tetrahydrodipicolinate. 2,3,4,5-Tetrahydrodipicolinate + NAD+ + H2O <=> (2S,4S)-4-Hydroxy-2,3,4,5-tetrahydrodipicolinate + NADH + H+ (R04198, EC 1.17.1.8). Catalysed by 4-hydroxy-tetrahydrodipicolinate reductase: dapB (BPO_0327). Alternatively: 2,3,4,5-Tetrahydrodipicolinate + NADP+ + H2O <=> (2S,4S)-4-Hydroxy-2,3,4,5-tetrahydrodipicolinate + NADPH + H+ (R04199, EC 1.17.1.8). Catalysed by 4-hydroxy-tetrahydrodipicolinate reductase: dapB.
(5) 2,3,4,5-Tetrahydrodipicolinate <=> N-Succinyl-2-L-amino-6-oxoheptanedioate. Succinyl-CoA + 2,3,4,5-Tetrahydrodipicolinate + H2O <=> CoA + N-Succinyl-2-L-amino-6-oxoheptanedioate (R04365, EC 2.3.1.117). Catalysed by 2,3,4,5-tetrahydropyridine-2,6-dicarboxylate N-succinyltransferase: dapD (BPO_0436).
(6) N-Succinyl-2-L-amino-6-oxoheptanedioate <=> N-Succinyl-LL-2,6-diaminoheptanedioate. N-Succinyl-LL-2,6-diaminoheptanedioate + 2-Oxoglutarate <=> N-Succinyl-2-L-amino-6-oxoheptanedioate + L-Glutamate (R04475, EC 2.6.1.17). Catalysed by acetylornithine/N-succinyldiaminopimelate aminotransferase: BPO_2333.
(7) N-Succinyl-LL-2,6-diaminoheptanedioate <=> LL-2,6-Diaminoheptanedioate. Reaction R02734. No gene is listed for this step.
(8) LL-2,6-Diaminoheptanedioate <=> meso-2,6-Diaminoheptanedioate (R02735, EC 5.1.1.7). Catalysed by diaminopimelate epimerase: dapF (BPO_0401).
(9) meso-2,6-Diaminoheptanedioate <=> L-Lysine. meso-2,6-Diaminoheptanedioate <=> L-Lysine + CO2 (R00451, EC 4.1.1.20). Catalysed by diaminopimelate decarboxylase: lysA (BPO_1157).

[Riboflavin biosynthesis, plants and bacteria, GTP => riboflavin/FMN/FAD (module M00125, partly present)]
(1) GTP <=> 2,5-Diamino-6-(5-phospho-D-ribosylamino)pyrimidin-4(3H)-one. GTP + 4 H2O <=> Formate + 2,5-Diamino-6-(5-phospho-D-ribosylamino)pyrimidin-4(3H)-one + 2 Orthophosphate (R00425, EC 3.5.4.25). Catalysed by GTP cyclohydrolase II: BPO_0745; 3,4-dihydroxy 2-butanone 4-phosphate synthase / GTP cyclohydrolase II: BPO_0745, ribBA (BPO_0910).
(2) 2,5-Diamino-6-(5-phospho-D-ribosylamino)pyrimidin-4(3H)-one <=> 5-Amino-6-(5'-phosphoribosylamino)uracil. 2,5-Diamino-6-(5-phospho-D-ribosylamino)pyrimidin-4(3H)-one + H2O <=> 5-Amino-6-(5'-phosphoribosylamino)uracil + Ammonia (R03459, EC 3.5.4.26). Catalysed by diaminohydroxyphosphoribosylaminopyrimidine deaminase / 5-amino-6-(5-phosphoribosylamino)uracil reductase: ribD (BPO_2164).
(3) 5-Amino-6-(5'-phosphoribosylamino)uracil <=> 5-Amino-6-(5'-phospho-D-ribitylamino)uracil. 5-Amino-6-(5'-phospho-D-ribitylamino)uracil + NADP+ <=> 5-Amino-6-(5'-phosphoribosylamino)uracil + NADPH + H+ (R03458, EC 1.1.1.193). Catalysed by diaminohydroxyphosphoribosylaminopyrimidine deaminase / 5-amino-6-(5-phosphoribosylamino)uracil reductase: ribD.
(4) 5-Amino-6-(5'-phospho-D-ribitylamino)uracil <=> 5-Amino-6-(1-D-ribitylamino)uracil. Reaction R07280. No gene is listed for this step.
(5) New starting compound: D-Ribulose 5-phosphate <=> L-3,4-Dihydroxybutan-2-one 4-phosphate. D-Ribulose 5-phosphate <=> L-3,4-Dihydroxybutan-2-one 4-phosphate + Formate (R07281, EC 4.1.99.12). Catalysed by 3,4-dihydroxy 2-butanone 4-phosphate synthase / GTP cyclohydrolase II: BPO_0745, ribBA.
(6) 5-Amino-6-(1-D-ribitylamino)uracil + L-3,4-Dihydroxybutan-2-one 4-phosphate <=> 6,7-Dimethyl-8-(D-ribityl)lumazine. 5-Amino-6-(1-D-ribitylamino)uracil + L-3,4-Dihydroxybutan-2-one 4-phosphate <=> 6,7-Dimethyl-8-(D-ribityl)lumazine + 2 H2O + Orthophosphate (R04457, EC 2.5.1.78). Catalysed by 6,7-dimethyl-8-ribityllumazine synthase: ribH (BPO_1487).
(7) 6,7-Dimethyl-8-(D-ribityl)lumazine <=> Riboflavin. 2 6,7-Dimethyl-8-(D-ribityl)lumazine <=> Riboflavin + 5-Amino-6-(1-D-ribitylamino)uracil (R00066, EC 2.5.1.9). Catalysed by riboflavin synthase: ribE (BPO_0965).
(8) Riboflavin <=> FMN. ATP + Riboflavin <=> ADP + FMN (R00549, EC 2.7.1.26). Catalysed by riboflavin kinase / FMN adenylyltransferase: ribF (BPO_0303).
(9) FMN <=> FAD. ATP + FMN <=> Diphosphate + FAD (R00161, EC 2.7.7.2). Catalysed by riboflavin kinase / FMN adenylyltransferase: ribF.

[Menaquinone biosynthesis, chorismate (+ polyprenyl-PP) => menaquinol (module M00116, partly present)]
(1) Chorismate <=> Isochorismate (R01717, EC 5.4.4.2). Catalysed by isochorismate synthase: entC (BPO_0129).
(2) Isochorismate <=> 2-Succinyl-5-enolpyruvyl-6-hydroxy-3-cyclohexene-1-carboxylate. Isochorismate + 2-Oxoglutarate <=> 2-Succinyl-5-enolpyruvyl-6-hydroxy-3-cyclohexene-1-carboxylate + CO2 (R08165, EC 2.2.1.9). Catalysed by 2-succinyl-5-enolpyruvyl-6-hydroxy-3-cyclohexene-1-carboxylate synthase: menD (BPO_1675).
(3) 2-Succinyl-5-enolpyruvyl-6-hydroxy-3-cyclohexene-1-carboxylate <=> (1R,6R)-6-Hydroxy-2-succinylcyclohexa-2,4-diene-1-carboxylate. Reaction R08166. No gene is listed for this step.
(4) (1R,6R)-6-Hydroxy-2-succinylcyclohexa-2,4-diene-1-carboxylate <=> 2-Succinylbenzoate. 2-Succinylbenzoate + H2O <=> (1R,6R)-6-Hydroxy-2-succinylcyclohexa-2,4-diene-1-carboxylate (R04031, EC 4.2.1.113). Catalysed by o-succinylbenzoate synthase: BPO_0719.
(5) 2-Succinylbenzoate <=> 2-Succinylbenzoyl-CoA. ATP + 2-Succinylbenzoate + CoA <=> AMP + Diphosphate + 2-Succinylbenzoyl-CoA (R04030, EC 6.2.1.26). Catalysed by o-succinylbenzoate---CoA ligase: menE (BPO_2088).
(6) 2-Succinylbenzoyl-CoA <=> 1,4-Dihydroxy-2-naphthoyl-CoA. 2-Succinylbenzoyl-CoA <=> 1,4-Dihydroxy-2-naphthoyl-CoA + H2O (R07263, EC 4.1.3.36). Catalysed by naphthoate synthase: menB (BPO_0363).
(7) 1,4-Dihydroxy-2-naphthoyl-CoA <=> 1,4-Dihydroxy-2-naphthoate. 1,4-Dihydroxy-2-naphthoyl-CoA + H2O <=> 1,4-Dihydroxy-2-naphthoate + CoA (R07262, EC 3.1.2.28). Catalysed by 1,4-dihydroxy-2-naphthoyl-CoA hydrolase: BPO_0130.
(8) 1,4-Dihydroxy-2-naphthoate + all-trans-Polyprenyl diphosphate <=> Demethylmenaquinol. all-trans-Polyprenyl diphosphate + 1,4-Dihydroxy-2-naphthoate <=> Demethylmenaquinol + Diphosphate + CO2 (R10757, EC 2.5.1.74). Catalysed by 1,4-dihydroxy-2-naphthoate polyprenyltransferase: menA (BPO_0210).
(9) Demethylmenaquinol <=> Menaquinol. Demethylmenaquinol + S-Adenosyl-L-methionine <=> Menaquinol + S-Adenosyl-L-homocysteine (R09736, EC 2.1.1.163). Catalysed by demethylmenaquinone methyltransferase / 2-methoxy-6-polyprenyl-1,4-benzoquinol methylase: ubiE (BPO_0758).

[Heme biosynthesis, plants and bacteria, glutamate => heme (module M00121, partly present)]
(1) L-Glutamate <=> L-Glutamyl-tRNA(Glu). tRNA(Glu) + L-Glutamate + ATP <=> L-Glutamyl-tRNA(Glu) + Diphosphate + AMP (R05578, EC 6.1.1.17). Catalysed by glutamyl-tRNA synthetase: gltX (BPO_0977).
(2) L-Glutamyl-tRNA(Glu) <=> (S)-4-Amino-5-oxopentanoate. L-Glutamyl-tRNA(Glu) + NADPH + H+ <=> (S)-4-Amino-5-oxopentanoate + tRNA(Glu) + NADP+ (R04109, EC 1.2.1.70). Catalysed by glutamyl-tRNA reductase: hemA (BPO_1352).
(3) (S)-4-Amino-5-oxopentanoate <=> 5-Aminolevulinate. 5-Aminolevulinate <=> (S)-4-Amino-5-oxopentanoate (R02272, EC 5.4.3.8). Catalysed by glutamate-1-semialdehyde 2,1-aminomutase: hemL (BPO_0517).
(4) 5-Aminolevulinate <=> Porphobilinogen. 2 5-Aminolevulinate <=> Porphobilinogen + 2 H2O (R00036, EC 4.2.1.24). Catalysed by porphobilinogen synthase: hemB (BPO_2398).
(5) Porphobilinogen <=> Hydroxymethylbilane. Reaction R00084. No gene is listed for this step.
(6) Hydroxymethylbilane <=> Uroporphyrinogen III. Hydroxymethylbilane <=> Uroporphyrinogen III + H2O (R03165, EC 4.2.1.75). Catalysed by uroporphyrinogen-III synthase: hemD (BPO_1546).
(7) Uroporphyrinogen III <=> Coproporphyrinogen III. Reaction R03197. No gene is listed for this step.
(8) Coproporphyrinogen III <=> Protoporphyrinogen IX. Coproporphyrinogen III + 2 S-Adenosyl-L-methionine <=> Protoporphyrinogen IX + 2 CO2 + 2 L-Methionine + 2 5'-Deoxyadenosine (R06895, EC 1.3.98.3). Catalysed by oxygen-independent coproporphyrinogen III oxidase: BPO_0112.
(9) Protoporphyrinogen IX <=> Protoporphyrin. Protoporphyrinogen IX + 3 Acceptor <=> Protoporphyrin + 3 Reduced acceptor (R12605, EC 1.3.99.-). Catalysed by protoporphyrinogen IX oxidase: BPO_0500.
(10) Protoporphyrin <=> Heme. Protoporphyrin + Fe2+ <=> Heme + 2 H+ (R00310, EC 4.98.1.1). Catalysed by protoporphyrin/coproporphyrin ferrochelatase: hemH (BPO_2016).

[Shikimate pathway, phosphoenolpyruvate + erythrose-4P => chorismate (module M00022, partly present)]
(1) Phosphoenolpyruvate + D-Erythrose 4-phosphate <=> 2-Dehydro-3-deoxy-D-arabino-heptonate 7-phosphate. Reaction R01826. No gene is listed for this step.
(2) 2-Dehydro-3-deoxy-D-arabino-heptonate 7-phosphate <=> 3-Dehydroquinate. 2-Dehydro-3-deoxy-D-arabino-heptonate 7-phosphate <=> 3-Dehydroquinate + Orthophosphate (R03083, EC 4.2.3.4). Catalysed by 3-dehydroquinate synthase: aroB (BPO_0135).
(3) 3-Dehydroquinate <=> 3-Dehydroshikimate. 3-Dehydroquinate <=> 3-Dehydroshikimate + H2O (R03084, EC 4.2.1.10). Catalysed by 3-dehydroquinate dehydratase II: BPO_1871.
(4) 3-Dehydroshikimate <=> Shikimate. Reaction R02413. No gene is listed for this step.
(5) Shikimate <=> Shikimate 3-phosphate. ATP + Shikimate <=> ADP + Shikimate 3-phosphate (R02412, EC 2.7.1.71). Catalysed by shikimate kinase: BPO_0836.
(6) Shikimate 3-phosphate <=> 5-O-(1-Carboxyvinyl)-3-phosphoshikimate. Phosphoenolpyruvate + Shikimate 3-phosphate <=> Orthophosphate + 5-O-(1-Carboxyvinyl)-3-phosphoshikimate (R03460, EC 2.5.1.19). Catalysed by 3-phosphoshikimate 1-carboxyvinyltransferase: aroA (BPO_1918).
(7) 5-O-(1-Carboxyvinyl)-3-phosphoshikimate <=> Chorismate. 5-O-(1-Carboxyvinyl)-3-phosphoshikimate <=> Chorismate + Orthophosphate (R01714, EC 4.2.3.5). Catalysed by chorismate synthase: aroC (BPO_0915).

[Methionine biosynthesis, aspartate => homoserine => methionine (module M00017, partly present)]
(1) L-Aspartate <=> 4-Phospho-L-aspartate. Reaction R00480 (lysC, thrA), as in step 1 of module M00016.
(2) 4-Phospho-L-aspartate <=> L-Aspartate 4-semialdehyde. Reaction R02291 (asd), as in step 2 of module M00016.
(3) L-Aspartate 4-semialdehyde <=> L-Homoserine. L-Homoserine + NAD+ <=> L-Aspartate 4-semialdehyde + NADH + H+ (R01773, EC 1.1.1.3). Catalysed by bifunctional aspartokinase / homoserine dehydrogenase 1: thrA. Alternatively: L-Homoserine + NADP+ <=> L-Aspartate 4-semialdehyde + NADPH + H+ (R01775, EC 1.1.1.3). Catalysed by bifunctional aspartokinase / homoserine dehydrogenase 1: thrA.
(4) L-Homoserine <=> O-Succinyl-L-homoserine. Reaction R01777. No gene is listed for this step.
(5) O-Succinyl-L-homoserine <=> L-Cystathionine. Reaction R03260. No gene is listed for this step.
(6) From the product of step 3: L-Homoserine <=> O-Phospho-L-homoserine. Reaction R01771. No gene is listed for this step.
(7) O-Phospho-L-homoserine <=> L-Cystathionine. Reaction R13363. No gene is listed for this step.
(8) L-Cystathionine <=> L-Homocysteine. Reaction R01286. No gene is listed for this step.
(9) L-Homocysteine <=> L-Methionine. 5-Methyltetrahydrofolate + L-Homocysteine <=> Tetrahydrofolate + L-Methionine (R00946, EC 2.1.1.13). Catalysed by 5-methyltetrahydrofolate--homocysteine methyltransferase: BPO_1975, BPO_1977.

[Pantothenate biosynthesis, valine/L-aspartate => pantothenate (module M00119, partly present)]
(1) L-Valine <=> 3-Methyl-2-oxobutanoic acid. L-Valine + 2-Oxoglutarate <=> 3-Methyl-2-oxobutanoic acid + L-Glutamate (R01214, EC 2.6.1.42). Catalysed by branched-chain amino acid aminotransferase: BPO_0271.
(2) 3-Methyl-2-oxobutanoic acid <=> 2-Dehydropantoate. 5,10-Methylenetetrahydrofolate + 3-Methyl-2-oxobutanoic acid + H2O <=> Tetrahydrofolate + 2-Dehydropantoate (R01226, EC 2.1.2.11). Catalysed by 3-methyl-2-oxobutanoate hydroxymethyltransferase: panB (BPO_1715).
(3) 2-Dehydropantoate <=> (R)-Pantoate. Reaction R02472. No gene is listed for this step.
(4) New starting compound: L-Aspartate <=> beta-Alanine. L-Aspartate <=> beta-Alanine + CO2 (R00489, EC 4.1.1.11). Catalysed by aspartate 1-decarboxylase: panD (BPO_2223).
(5) (R)-Pantoate + beta-Alanine <=> Pantothenate. ATP + (R)-Pantoate + beta-Alanine <=> AMP + Diphosphate + Pantothenate (R02473, EC 6.3.2.1). Catalysed by pantoate--beta-alanine ligase: panC (BPO_0835).

[C5 isoprenoid biosynthesis, mevalonate pathway (module M00095, partly present)]
(1) Acetyl-CoA <=> Acetoacetyl-CoA. 2 Acetyl-CoA <=> CoA + Acetoacetyl-CoA (R00238, EC 2.3.1.16, 2.3.1.9). Catalysed by acetyl-CoA C-acetyltransferase: BPO_0164; acetyl-CoA acyltransferase: BPO_0428.
(2) Acetoacetyl-CoA + Acetyl-CoA <=> (S)-3-Hydroxy-3-methylglutaryl-CoA. Reaction R01978. No gene is listed for this step.
(3) (S)-3-Hydroxy-3-methylglutaryl-CoA <=> (R)-Mevalonate. Reaction R02082. No gene is listed for this step.
(4) (R)-Mevalonate <=> (R)-5-Phosphomevalonate. ATP + (R)-Mevalonate <=> ADP + (R)-5-Phosphomevalonate (R02245, EC 2.7.1.36). Catalysed by mevalonate kinase: BPO_0482.
(5) (R)-5-Phosphomevalonate <=> (R)-5-Diphosphomevalonate. Reaction R03245. No gene is listed for this step.
(6) (R)-5-Diphosphomevalonate <=> Isopentenyl diphosphate. ATP + (R)-5-Diphosphomevalonate <=> ADP + Orthophosphate + Isopentenyl diphosphate + CO2 (R01121, EC 4.1.1.33). Catalysed by diphosphomevalonate decarboxylase: mvaD (BPO_2080).
(7) Isopentenyl diphosphate <=> Dimethylallyl diphosphate (R01123, EC 5.3.3.2). Catalysed by isopentenyl-diphosphate Delta-isomerase: idi (BPO_0752).

[Pyrimidine deoxyribonucleotide biosynthesis, UDP => dTTP (module M00938, partly present)]
(1) UDP <=> dUDP. Reaction R02018 (BPO_0865, BPO_0870), as in step 7 of module M00053.
(2) dUDP <=> dUTP. Reaction R02331 (BPO_0246), as in step 8 of module M00053.
(3) dUTP <=> dUMP. Reaction R02100. No gene is listed for this step.
(4) dUMP <=> dTMP. dUMP + 5,10-Methylenetetrahydrofolate <=> Dihydrofolate + dTMP (R02101, EC 2.1.1.45). Catalysed by thymidylate synthase: thyA (BPO_2338).
(5) dTMP <=> dTDP. Reaction R02094. No gene is listed for this step.
(6) dTDP <=> dTTP. ATP + dTDP <=> ADP + dTTP (R02093, EC 2.7.4.6). Catalysed by nucleoside-diphosphate kinase: BPO_0246.

[UDP-MurNAc biosynthesis, Fru-6P => UDP-MurNAc (module M00995, partly present)]
(1) D-Fructose 6-phosphate <=> D-Glucosamine 6-phosphate. L-Glutamine + D-Fructose 6-phosphate <=> L-Glutamate + D-Glucosamine 6-phosphate (R00768, EC 2.6.1.16). Catalysed by glutamine---fructose-6-phosphate transaminase (isomerizing): glmS (BPO_0832).
(2) D-Glucosamine 6-phosphate <=> alpha-D-Glucosamine 1-phosphate. Reaction R02060. No gene is listed for this step.
(3) alpha-D-Glucosamine 1-phosphate <=> N-Acetyl-alpha-D-glucosamine 1-phosphate. Reaction R05332. No gene is listed for this step.
(4) N-Acetyl-alpha-D-glucosamine 1-phosphate <=> UDP-N-acetyl-alpha-D-glucosamine. Reaction R00416. No gene is listed for this step.
(5) UDP-N-acetyl-alpha-D-glucosamine <=> UDP-N-acetyl-3-(1-carboxyvinyl)-D-glucosamine. Phosphoenolpyruvate + UDP-N-acetyl-alpha-D-glucosamine <=> UDP-N-acetyl-3-(1-carboxyvinyl)-D-glucosamine + Orthophosphate (R00660, EC 2.5.1.7). Catalysed by UDP-N-acetylglucosamine 1-carboxyvinyltransferase: murA (BPO_0674).
(6) UDP-N-acetyl-3-(1-carboxyvinyl)-D-glucosamine <=> UDP-N-acetylmuramate. UDP-N-acetylmuramate + NAD+ <=> UDP-N-acetyl-3-(1-carboxyvinyl)-D-glucosamine + NADH + H+ (R03191, EC 1.3.1.98). Catalysed by UDP-N-acetylmuramate dehydrogenase: murB (BPO_2029). Alternatively: UDP-N-acetylmuramate + NADP+ <=> UDP-N-acetyl-3-(1-carboxyvinyl)-D-glucosamine + NADPH + H+ (R03192, EC 1.3.1.98). Catalysed by UDP-N-acetylmuramate dehydrogenase: murB.

[Phenylalanine biosynthesis, chorismate => phenylpyruvate => phenylalanine (module M00024, partly present)]
(1) Chorismate <=> Prephenate (R01715, EC 5.4.99.5). Catalysed by chorismate mutase: aroA (BPO_0345).
(2) Prephenate <=> Phenylpyruvate. Prephenate <=> Phenylpyruvate + H2O + CO2 (R01373, EC 4.2.1.51). Catalysed by prephenate dehydratase: pheA2 (BPO_0625).
(3) Phenylpyruvate <=> L-Phenylalanine. L-Phenylalanine + 2-Oxoglutarate <=> Phenylpyruvate + L-Glutamate (R00694, EC 2.6.1.1). Catalysed by aspartate aminotransferase: aspB (BPO_0220), aspB (BPO_0399), aspB (BPO_2028).

[Tyrosine biosynthesis, chorismate => HPP => tyrosine (module M00025, partly present)]
(1) Chorismate <=> Prephenate. Reaction R01715 (aroA), as in step 1 of module M00024.
(2) Prephenate <=> 3-(4-Hydroxyphenyl)pyruvate. Prephenate + NAD+ <=> 3-(4-Hydroxyphenyl)pyruvate + CO2 + NADH + H+ (R01728, EC 1.3.1.12). Catalysed by prephenate dehydrogenase: tyrA2 (BPO_2301).
(3) 3-(4-Hydroxyphenyl)pyruvate <=> L-Tyrosine. L-Tyrosine + 2-Oxoglutarate <=> 3-(4-Hydroxyphenyl)pyruvate + L-Glutamate (R00734, EC 2.6.1.1). Catalysed by aspartate aminotransferase: aspB.

[Methionine degradation (module M00035, partly present)]
(1) L-Methionine <=> S-Adenosyl-L-methionine. Orthophosphate + Diphosphate + S-Adenosyl-L-methionine <=> ATP + L-Methionine + H2O (R00177, EC 2.5.1.6). Catalysed by S-adenosylmethionine synthetase: metK (BPO_1001).
(2) S-Adenosyl-L-methionine <=> S-Adenosyl-L-homocysteine. Reaction R04858. No gene is listed for this step.
(3) S-Adenosyl-L-homocysteine <=> L-Homocysteine. S-Adenosyl-L-homocysteine + H2O <=> Adenosine + L-Homocysteine (R00192, EC 3.13.2.1). Catalysed by adenosylhomocysteinase: BPO_0343.
(4) L-Serine + L-Homocysteine <=> L-Cystathionine. L-Serine + L-Homocysteine <=> L-Cystathionine + H2O (R01290, EC 4.2.1.22). Catalysed by cystathionine beta-synthase: BPO_0065.

[Coenzyme A biosynthesis, pantothenate => CoA (module M00120, partly present)]
(1) Pantothenate <=> D-4'-Phosphopantothenate. ATP + Pantothenate <=> ADP + D-4'-Phosphopantothenate (R03018, EC 2.7.1.33). Catalysed by type III pantothenate kinase: coaX (BPO_1740).
(2) D-4'-Phosphopantothenate <=> (R)-4'-Phosphopantothenoyl-L-cysteine. Reaction R04230 or R04231. No gene is listed for this step.
(3) (R)-4'-Phosphopantothenoyl-L-cysteine <=> Pantetheine 4'-phosphate. Reaction R03269. No gene is listed for this step.
(4) Pantetheine 4'-phosphate <=> Dephospho-CoA. ATP + Pantetheine 4'-phosphate <=> Diphosphate + Dephospho-CoA (R03035, EC 2.7.7.3). Catalysed by pantetheine-phosphate adenylyltransferase: BPO_0815.
(5) Dephospho-CoA <=> CoA. ATP + Dephospho-CoA <=> ADP + CoA (R00130, EC 2.7.1.24). Catalysed by dephospho-CoA kinase: coaE (BPO_2010).

[UDP-ManNAc3NAcA biosynthesis, UDP-GlcNAc => UDP-ManNAc3NAcA (module M01035, partly present)]
(1) UDP-N-acetyl-alpha-D-glucosamine <=> UDP-N-acetyl-2-amino-2-deoxy-D-glucuronate. Reaction R00421 (wbpO), as in step 1 of module M01036.
(2) UDP-N-acetyl-2-amino-2-deoxy-D-glucuronate <=> UDP-2-acetamido-2-deoxy-alpha-D-ribo-hex-3-uluronate. UDP-N-acetyl-2-amino-2-deoxy-D-glucuronate + NAD+ <=> UDP-2-acetamido-2-deoxy-alpha-D-ribo-hex-3-uluronate + NADH + H+ (R10140, EC 1.1.1.335). Catalysed by UDP-N-acetyl-2-amino-2-deoxyglucuronate dehydrogenase: BPO_1679.
(3) UDP-2-acetamido-2-deoxy-alpha-D-ribo-hex-3-uluronate <=> UDP-2-acetamido-3-amino-2,3-dideoxy-alpha-D-glucuronate. UDP-2-acetamido-2-deoxy-alpha-D-ribo-hex-3-uluronate + L-Glutamate <=> UDP-2-acetamido-3-amino-2,3-dideoxy-alpha-D-glucuronate + 2-Oxoglutarate (R10141, EC 2.6.1.98). Catalysed by UDP-2-acetamido-2-deoxy-ribo-hexuluronate aminotransferase: BPO_0387.
(4) UDP-2-acetamido-3-amino-2,3-dideoxy-alpha-D-glucuronate <=> UDP-2,3-diacetamido-2,3-dideoxy-alpha-D-glucuronate. Reaction R10100. No gene is listed for this step.
(5) UDP-2,3-diacetamido-2,3-dideoxy-alpha-D-glucuronate <=> UDP-2,3-diacetamido-2,3-dideoxy-alpha-D-mannuronate. Reaction R09600. No gene is listed for this step.

[Serine biosynthesis, glycerate-3P => serine (module M00020, partly present)]
(1) 3-Phospho-D-glycerate <=> 3-Phosphonooxypyruvate. 3-Phospho-D-glycerate + NAD+ <=> 3-Phosphonooxypyruvate + NADH + H+ (R01513, EC 1.1.1.95). Catalysed by D-3-phosphoglycerate dehydrogenase / 2-oxoglutarate reductase: serA (BPO_0489), serA (BPO_1016).
(2) 3-Phosphonooxypyruvate <=> O-Phospho-L-serine. O-Phospho-L-serine + 2-Oxoglutarate <=> 3-Phosphonooxypyruvate + L-Glutamate (R04173, EC 2.6.1.52). Catalysed by phosphoserine aminotransferase: serC (BPO_0488).
(3) O-Phospho-L-serine <=> L-Serine. Reaction R00582. No gene is listed for this step.

[Propanoyl-CoA metabolism, propanoyl-CoA => succinyl-CoA (module M00741, partly present)]
(1) Propanoyl-CoA <=> (S)-Methylmalonyl-CoA. Reaction R01859. No gene is listed for this step.
(2) (S)-Methylmalonyl-CoA <=> (R)-Methylmalonyl-CoA. (R)-Methylmalonyl-CoA <=> (S)-Methylmalonyl-CoA (R02765, EC 5.1.99.1). Catalysed by methylmalonyl-CoA/ethylmalonyl-CoA epimerase: BPO_2173.
(3) (R)-Methylmalonyl-CoA <=> Succinyl-CoA (R00833, EC 5.4.99.2). Catalysed by methylmalonyl-CoA mutase: BPO_0206.

[Glycogen degradation, glycogen => glucose-6P (module M00855, partly present)]
(1) Starch <=> D-Glucose 1-phosphate. Starch + Orthophosphate <=> Amylose + D-Glucose 1-phosphate (R02111, EC 2.4.1.1). Catalysed by glycogen phosphorylase: glgP (BPO_0782); 4-alpha-glucanotransferase: malQ (BPO_0922).
(2) D-Glucose 1-phosphate <=> D-Glucose 6-phosphate (R08639, EC 5.4.2.2). Catalysed by phosphoglucomutase: BPO_0218.

[Guanine ribonucleotide degradation, GMP => Urate (module M00959, partly present)]
(1) GMP <=> Guanosine. GMP + H2O <=> Guanosine + Orthophosphate (R01227, EC 3.1.3.5). Catalysed by 5'-nucleotidase: BPO_0790, BPO_0893; 5'/3'-nucleotidase: surE (BPO_1199).
(2) Guanosine <=> Guanine. Guanosine + Orthophosphate <=> Guanine + alpha-D-Ribose 1-phosphate (R02147, EC 2.4.2.1). Catalysed by purine-nucleoside phosphorylase: punA (BPO_2139); purine-nucleoside phosphorylase: deoD (BPO_0770).
(3) Guanine <=> Xanthine. Reaction R01676. No gene is listed for this step.
(4) Xanthine <=> Urate. Reaction R02103 or R02107. No gene is listed for this step.

[GDP-Man biosynthesis, Fru-6P => GDP-Man (module M01000, partly present)]
(1) D-Fructose 6-phosphate <=> D-Mannose 6-phosphate. D-Mannose 6-phosphate <=> D-Fructose 6-phosphate (R00772, EC 5.3.1.8). Catalysed by mannose-6-phosphate isomerase: manA (BPO_0855); mannose-1-phosphate guanylyltransferase / mannose-6-phosphate isomerase: BPO_0854.
(2) D-Mannose 6-phosphate <=> D-Mannose 1-phosphate. Reaction R01818. No gene is listed for this step.
(3) D-Mannose 1-phosphate <=> GDP-mannose. GTP + D-Mannose 1-phosphate <=> Diphosphate + GDP-mannose (R00885, EC 2.7.7.13). Catalysed by mannose-1-phosphate guanylyltransferase / mannose-6-phosphate isomerase: BPO_0854.

[Further reactions]
* (3R)-3-Hydroxybutanoyl-[acyl-carrier protein] <=> But-2-enoyl-[acyl-carrier protein]. (3R)-3-Hydroxybutanoyl-[acyl-carrier protein] <=> But-2-enoyl-[acyl-carrier protein] + H2O (R04428, EC 4.2.1.59). Catalysed by UDP-3-O-[3-hydroxymyristoyl] N-acetylglucosamine deacetylase / 3-hydroxyacyl-[acyl-carrier-protein] dehydratase: lpxC-fabZ.
* But-2-enoyl-[acyl-carrier protein] <=> Butyryl-[acp]. Butyryl-[acp] + NAD+ <=> But-2-enoyl-[acyl-carrier protein] + NADH + H+ (R04429, EC 1.3.1.9). Catalysed by enoyl-[acyl-carrier protein] reductase / trans-2-enoyl-CoA reductase (NAD+): BPO_2350; enoyl-[acyl-carrier protein] reductase II: fabK (BPO_2425).
* Butyryl-[acp] + Malonyl-[acyl-carrier protein] <=> 3-Oxohexanoyl-[acp]. Butyryl-[acp] + Malonyl-[acyl-carrier protein] <=> 3-Oxohexanoyl-[acp] + CO2 + Acyl-carrier protein (R04952, EC 2.3.1.179). Catalysed by 3-oxoacyl-[acyl-carrier-protein] synthase II: fabF.
* (3R)-3-Hydroxyhexanoyl-[acyl-carrier protein] <=> trans-Hex-2-enoyl-[acp]. (3R)-3-Hydroxyhexanoyl-[acyl-carrier protein] <=> trans-Hex-2-enoyl-[acp] + H2O (R04954, EC 4.2.1.59). Catalysed by UDP-3-O-[3-hydroxymyristoyl] N-acetylglucosamine deacetylase / 3-hydroxyacyl-[acyl-carrier-protein] dehydratase: lpxC-fabZ.
* trans-Hex-2-enoyl-[acp] <=> Hexanoyl-[acp]. Hexanoyl-[acp] + NAD+ <=> trans-Hex-2-enoyl-[acp] + NADH + H+ (R04955, EC 1.3.1.9). Catalysed by enoyl-[acyl-carrier protein] reductase / trans-2-enoyl-CoA reductase (NAD+): BPO_2350; enoyl-[acyl-carrier protein] reductase II: fabK.
* Hexanoyl-[acp] + Malonyl-[acyl-carrier protein] <=> 3-Oxooctanoyl-[acp]. Hexanoyl-[acp] + Malonyl-[acyl-carrier protein] <=> 3-Oxooctanoyl-[acp] + CO2 + Acyl-carrier protein (R04957, EC 2.3.1.179). Catalysed by 3-oxoacyl-[acyl-carrier-protein] synthase II: fabF.
* (3R)-3-Hydroxyoctanoyl-[acyl-carrier protein] <=> trans-Oct-2-enoyl-[acp]. (3R)-3-Hydroxyoctanoyl-[acyl-carrier protein] <=> trans-Oct-2-enoyl-[acp] + H2O (R04537, EC 4.2.1.59). Catalysed by UDP-3-O-[3-hydroxymyristoyl] N-acetylglucosamine deacetylase / 3-hydroxyacyl-[acyl-carrier-protein] dehydratase: lpxC-fabZ.
* trans-Oct-2-enoyl-[acp] <=> Octanoyl-[acp]. Octanoyl-[acp] + NAD+ <=> trans-Oct-2-enoyl-[acp] + NADH + H+ (R04958, EC 1.3.1.9). Catalysed by enoyl-[acyl-carrier protein] reductase / trans-2-enoyl-CoA reductase (NAD+): BPO_2350; enoyl-[acyl-carrier protein] reductase II: fabK.
* Octanoyl-[acp] + Malonyl-[acyl-carrier protein] <=> 3-Oxodecanoyl-[acp]. Octanoyl-[acp] + Malonyl-[acyl-carrier protein] <=> 3-Oxodecanoyl-[acp] + CO2 + Acyl-carrier protein (R04960, EC 2.3.1.179). Catalysed by 3-oxoacyl-[acyl-carrier-protein] synthase II: fabF.
* (3R)-3-Hydroxydecanoyl-[acyl-carrier protein] <=> trans-Dec-2-enoyl-[acp]. (3R)-3-Hydroxydecanoyl-[acyl-carrier protein] <=> trans-Dec-2-enoyl-[acp] + H2O (R04535, EC 4.2.1.59). Catalysed by UDP-3-O-[3-hydroxymyristoyl] N-acetylglucosamine deacetylase / 3-hydroxyacyl-[acyl-carrier-protein] dehydratase: lpxC-fabZ.
* trans-Dec-2-enoyl-[acp] <=> Decanoyl-[acp]. Decanoyl-[acp] + NAD+ <=> trans-Dec-2-enoyl-[acp] + NADH + H+ (R04961, EC 1.3.1.9). Catalysed by enoyl-[acyl-carrier protein] reductase / trans-2-enoyl-CoA reductase (NAD+): BPO_2350; enoyl-[acyl-carrier protein] reductase II: fabK.
* Decanoyl-[acp] + Malonyl-[acyl-carrier protein] <=> 3-Oxododecanoyl-[acp]. Decanoyl-[acp] + Malonyl-[acyl-carrier protein] <=> 3-Oxododecanoyl-[acp] + CO2 + Acyl-carrier protein (R04963, EC 2.3.1.179). Catalysed by 3-oxoacyl-[acyl-carrier-protein] synthase II: fabF.
* (3R)-3-Hydroxydodecanoyl-[acyl-carrier protein] <=> trans-Dodec-2-enoyl-[acp]. (3R)-3-Hydroxydodecanoyl-[acyl-carrier protein] <=> trans-Dodec-2-enoyl-[acp] + H2O (R04965, EC 4.2.1.59). Catalysed by UDP-3-O-[3-hydroxymyristoyl] N-acetylglucosamine deacetylase / 3-hydroxyacyl-[acyl-carrier-protein] dehydratase: lpxC-fabZ.
* trans-Dodec-2-enoyl-[acp] <=> Dodecanoyl-[acyl-carrier protein]. Dodecanoyl-[acyl-carrier protein] + NAD+ <=> trans-Dodec-2-enoyl-[acp] + NADH + H+ (R04724, EC 1.3.1.9). Catalysed by enoyl-[acyl-carrier protein] reductase / trans-2-enoyl-CoA reductase (NAD+): BPO_2350; enoyl-[acyl-carrier protein] reductase II: fabK.
